Cardiolipin Biosynthesis CL(18:1(9Z)/18:3(6Z,9Z,12Z)/18:3(9Z,12Z,15Z)/20:0) (SMP0081661, PW082677)

Organism: Arabidopsis thaliana
Category: Metabolic

Reactions and transport:
1. NADH + Dihydroxyacetone phosphate + Hydrogen Ion => NAD + Glycerol 3-phosphate; catalysed by Glycerol-3-phosphate dehydrogenase [NAD(+)], chloroplastic (DHAPRD)
2. Oleoyl-CoA + Glycerol 3-phosphate => Coenzyme A + LPA(18:1(9Z)/0:0); catalysed by glycerol-3-phosphate acyltransferase 1 (GPAT1)
3. LPA(18:1(9Z)/0:0) + gamma-Linolenoyl-CoA => Coenzyme A + PA(18:1(9Z)/18:3(6Z,9Z,12Z)); catalysed by 1-acyl-sn-glycerol-3-phosphate acyltransferase 3 (LPAT3)
4. Transport: PA(18:1(9Z)/18:3(6Z,9Z,12Z)) [Mitochondrial Outer Membrane] => PA(18:1(9Z)/18:3(6Z,9Z,12Z)) [Mitochondrial Inner Membrane]
5. Cytidine triphosphate + PA(18:1(9Z)/18:3(6Z,9Z,12Z)) => CDP-DG(18:1(9Z)/18:3(6Z,9Z,12Z)) + Pyrophosphate; catalysed by Phosphatidate cytidylyltransferase 1 (CDS1); EC 2.7.7.41
6. CDP-DG(18:1(9Z)/18:3(6Z,9Z,12Z)) + Glycerol 3-phosphate => Cytidine monophosphate + PGP(18:1(9Z)/18:3(6Z,9Z,12Z)); catalysed by CDP-diacylglycerol--glycerol-3-phosphate 3-phosphatidyltransferase 1, chloroplastic (PGP1); EC 2.7.8.5
7. Water + PGP(18:1(9Z)/18:3(6Z,9Z,12Z)) => PG(18:1(9Z)/18:3(6Z,9Z,12Z)) + Phosphate; catalysed by Putative dual specificity protein phosphatase DSP8 (AT2G35680)
8. PG(18:1(9Z)/18:3(6Z,9Z,12Z)) + CDP-DG(18:3(9Z,12Z,15Z)/20:0) => Cytidine monophosphate + CL(18:1(9Z)/18:3(6Z,9Z,12Z)/18:3(9Z,12Z,15Z)/20:0); catalysed by Cardiolipin synthase (CMP-forming), mitochondrial (CLS)

Linked pathways:
Glycolysis via Dihydroxyacetone phosphate

Proteins:
Cardiolipin synthase (CMP-forming), mitochondrial (CLS, Q93YW7); Phosphatidate cytidylyltransferase 1 (CDS1, O04928); 1-acyl-sn-glycerol-3-phosphate acyltransferase 3 (LPAT3, Q9SYC8); Putative dual specificity protein phosphatase DSP8 (AT2G35680, Q9ZQP1); glycerol-3-phosphate acyltransferase 1 (GPAT1, Q9SHJ5); CDP-diacylglycerol--glycerol-3-phosphate 3-phosphatidyltransferase 1, chloroplastic (PGP1, O80952); Glycerol-3-phosphate dehydrogenase [NAD(+)] 1, chloroplastic (DHAPRD, Q9SCX9)

Metabolites:
CDP-DG(18:1(9Z)/18:3(6Z,9Z,12Z)); CDP-DG(18:3(9Z,12Z,15Z)/20:0); CL(18:1(9Z)/18:3(6Z,9Z,12Z)/18:3(9Z,12Z,15Z)/20:0); Coenzyme A; Cytidine monophosphate; Cytidine triphosphate; Dihydroxyacetone phosphate; Glycerol 3-phosphate; Hydrogen Ion; LPA(18:1(9Z)/0:0); NAD; NADH; Oleoyl-CoA; PA(18:1(9Z)/18:3(6Z,9Z,12Z)); PG(18:1(9Z)/18:3(6Z,9Z,12Z)); PGP(18:1(9Z)/18:3(6Z,9Z,12Z)); Phosphate; Pyrophosphate; Water; gamma-Linolenoyl-CoA

Summary:
Cardiolipin (CL) is an important component of the inner mitochondrial membrane, and it is essential for the optimal function of numerous enzymes that are involved in mitochondrial energy metabolism (Wikipedia). Cardiolipin biosynthesis occurs mainly in the mitochondria. All membrane-localized enzymes are coloured dark green in the image. First, dihydroxyacetone phosphate (or glycerone phosphate) from glycolysis is used by the chloroplastic enzyme glycerol-3-phosphate dehydrogenase [NAD(+)] to synthesize sn-glycerol 3-phosphate. Second, the mitochondrial enzyme glycerol-3-phosphate acyltransferase esterifies an acyl-group to the sn-1 position of sn-glycerol 3-phosphate to form 1-acyl-sn-glycerol 3-phosphate (lysophosphatidic acid or LPA). Third, the enzyme 1-acyl-sn-glycerol-3-phosphate acyltransferase converts LPA into phosphatidic acid (PA or 1,2-diacyl-sn-glycerol 3-phosphate) by esterifying an acyl-group to the sn-2 position of the glycerol backbone. PA is then transferred to the inner mitochondrial membrane to continue cardiolipin synthesis. Fourth, magnesium-dependent phosphatidate cytidylyltransferase catalyzes the conversion of PA into CDP-diacylglycerol. Fifth, CDP-diacylglycerol--glycerol-3-phosphate 3-phosphatidyltransferase synthesizes phosphatidylglycerophosphate (PGP). Sixth, phosphatidylglycerophosphatase and protein-tyrosine phosphatase dephosphorylates PGP to form phosphatidylglycerol (PG). Last, cardiolipin synthase catalyzes the synthesis of cardiolipin by transferring a phosphatidyl group from a second CDP-diacylglycerol to PG. It requires a divalent metal cation cofactor.